A KEGG organism pathway
Organism: Dietzia sp. DQ12-45-1b (Prokaryotes > Bacteria > Actinomycetota > Dietzia)
The steps and any description are KEGG's general ones. This genome's genes are matched to them by orthology.
Only part of this genome's gene assignments is listed here.

[Reaction sequence 1 (genes listed for only part of it)]
(1) Octanoyl-[acp] => [Lipoyl-carrier protein E2]-N6-octanoyl-L-lysine. Reaction R12427.
(2) [Lipoyl-carrier protein E2]-N6-octanoyl-L-lysine => Enzyme N6-(dihydrolipoyl)lysine. [Lipoyl-carrier protein E2]-N6-octanoyl-L-lysine + [Fe-S] cluster scaffold protein carrying a [4Fe-4S]2+ cluster + 2 S-Adenosyl-L-methionine + 2 Reduced [2Fe-2S] ferredoxin + 8 H+ <=> Enzyme N6-(dihydrolipoyl)lysine + [Fe-S] cluster scaffold protein + 2 Hydrogen sulfide + 4 Fe2+ + 2 L-Methionine + 2 5'-Deoxyadenosine + 2 Oxidized [2Fe-2S] ferredoxin (R12423, EC 2.8.1.8). Catalysed by lipoyl synthase: GJR88_01978.
(3) From the substrate of step 1: Octanoyl-[acp] => [Glycine cleavage system H]-N6-octanoyl-L-lysine. Reaction R12428.
(4) [Glycine cleavage system H]-N6-octanoyl-L-lysine => Dihydrolipoylprotein. [Glycine cleavage system H]-N6-octanoyl-L-lysine + [Fe-S] cluster scaffold protein carrying a [4Fe-4S]2+ cluster + 2 S-Adenosyl-L-methionine + 2 Reduced [2Fe-2S] ferredoxin + 8 H+ <=> Dihydrolipoylprotein + [Fe-S] cluster scaffold protein + 2 Hydrogen sulfide + 4 Fe2+ + 2 L-Methionine + 2 5'-Deoxyadenosine + 2 Oxidized [2Fe-2S] ferredoxin (R12424, EC 2.8.1.8). Catalysed by lipoyl synthase: GJR88_01978.

Name of this pathway: Lipoic acid metabolism - Dietzia sp. DQ12-45-1b
KEGG pathway did00785
Class: Metabolism > Metabolism of cofactors and vitamins

[Modules complete in this genome]
* Lipoic acid biosynthesis, plants and bacteria, octanoyl-ACP => dihydrolipoyl-E2/H (M00881)
